One subsystem of TparvaMuguga (maureencarey/paradigm), a genome-scale metabolic model of an organism or community that the file does not name: 3 reactions and 4 genes.
The model file names no subsystems; reactions are grouped by the subsystem or pathway that their identifiers have in BiGG, VMH, KEGG or MetaCyc, so a group may be only a fragment of its pathway.

1. 2-oxoisovalerate dehydrogenase (acylating; 4-methyl-2-oxopentaoate), EC 1.2.1.25
   4-Methyl-2-oxopentanoate + CoA + NAD+ -> CO2 + Isovaleryl-CoA + NADH  (cytosol)
   Genes: (TP01_0956-t26_1-p1 and TP03_0227-t26_1-p1 and TP04_0457-t26_1-p1) or (TP01_0956-t26_1-p1 and TP04_0457-t26_1-p1 and TP04_0719-t26_1-p1) or (TP01_0956-t26_1-p1 and TP04_0457-t26_1-p1)

2. 2-oxoisovalerate dehydrogenase (acylating; 3-methyl-2-oxobutanoate), EC 1.2.1.25
   3-Methyl-2-oxobutanoate + CoA + NAD+ -> CO2 + Isobutyryl-CoA + NADH  (cytosol)
   Genes: (TP01_0956-t26_1-p1 and TP03_0227-t26_1-p1 and TP04_0457-t26_1-p1) or (TP01_0956-t26_1-p1 and TP04_0457-t26_1-p1 and TP04_0719-t26_1-p1) or (TP01_0956-t26_1-p1 and TP04_0457-t26_1-p1)

3. 2-oxoisovalerate dehydrogenase (acylating; 3-methyl-2-oxopentanoate), EC 1.2.1.25
   (S)-3-Methyl-2-oxopentanoate + CoA + NAD+ -> 2-Methylbutanoyl-CoA + CO2 + NADH  (cytosol)
   Genes: (TP01_0956-t26_1-p1 and TP03_0227-t26_1-p1 and TP04_0457-t26_1-p1) or (TP01_0956-t26_1-p1 and TP04_0457-t26_1-p1 and TP04_0719-t26_1-p1) or (TP01_0956-t26_1-p1 and TP04_0457-t26_1-p1)

Genes: TP01_0956-t26_1-p1, TP03_0227-t26_1-p1, TP04_0457-t26_1-p1, TP04_0719-t26_1-p1

Subsystem: Valine, leucine and isoleucine degradation